KBase model GCF_002073715.2: Glyoxylate and dicarboxylate metabolism
Organism: Neisseria mucosa
4 reactions and 4 genes.
The model file names no subsystems; reactions are grouped by the subsystem or pathway that their identifiers have in BiGG, VMH, KEGG or MetaCyc, so a group may be only a fragment of its pathway.

1. hydrogen-peroxide:hydrogen-peroxide oxidoreductase, EC 1.11.1.21, 1.11.1.6
   2 H2O2 => 2 H2O + O2  (cytosol)
   Genes: A6J88_RS14310

2. 4-hydroxy-2-oxoglutarate glyoxylate-lyase (pyruvate-forming), EC 4.1.3.16, 4.1.3.42
   4-Hydroxy-2-oxoglutarate <=> Pyruvate + Glyoxalate  (cytosol)
   Genes: A6J88_RS02955

3. aldehyde dehydrogenase (glyoxylate, NAD)
   H2O + NAD + Glyoxalate <=> NADH + 2 H+ + Oxalate  (cytosol)
   Genes: A6J88_RS20280

4. 2-Phosphoglycolate phosphohydrolase, EC 3.1.3.18
   H2O + 2-Phosphoglycolate => Phosphate + Glycolate  (cytosol)
   Genes: A6J88_RS27885

Genes: A6J88_RS20280, A6J88_RS14310, A6J88_RS02955, A6J88_RS27885